Pathway: Citrate cycle (TCA cycle) - Rhodococcus opacus B4
KEGG pathway rop00020
Organism: Rhodococcus opacus B4 (Prokaryotes > Bacteria > Actinomycetota > Rhodococcus)
Projected from a reference pathway through KEGG orthologs, so not all of it need apply to this organism.
Class: Metabolism > Carbohydrate metabolism

[Citrate cycle (TCA cycle, Krebs cycle) (module M00009, complete in this genome)]
Step 1: Acetyl-CoA + Oxaloacetate <=> Citrate. Citrate + CoA <=> Acetyl-CoA + H2O + Oxaloacetate (R00351, EC 2.3.3.1, 2.3.3.5). Catalysed by citrate synthase: ROP_50540, gltA (ROP_50580), prpC (ROP_30450).
Step 2: Citrate <=> Isocitrate. Citrate <=> cis-Aconitate + H2O (R01325, EC 4.2.1.3). Catalysed by aconitate hydratase: acn (ROP_00660), acn (ROP_69950), ROP_21110. Then: Isocitrate <=> cis-Aconitate + H2O (R01900, EC 4.2.1.3). Catalysed by aconitate hydratase: acn, ROP_21110. Alternatively: Citrate <=> Isocitrate (R01324, EC 4.2.1.3). Catalysed by aconitate hydratase: acn, ROP_21110.
Step 3: Isocitrate => 2-Oxoglutarate. Isocitrate + NADP+ <=> Oxalosuccinate + NADPH + H+ (R01899, EC 1.1.1.42). Catalysed by isocitrate dehydrogenase: icd (ROP_47620), icd (ROP_62970). Then: Oxalosuccinate <=> 2-Oxoglutarate + CO2 (R00268, EC 1.1.1.42). Catalysed by isocitrate dehydrogenase: icd. Alternatively: Isocitrate + NADP+ <=> 2-Oxoglutarate + CO2 + NADPH + H+ (R00267, EC 1.1.1.42). Catalysed by isocitrate dehydrogenase: icd.
Step 4: 2-Oxoglutarate + Enzyme N6-(lipoyl)lysine => [Dihydrolipoyllysine-residue succinyltransferase] S-succinyldihydrolipoyllysine. 2-Oxoglutarate + Thiamin diphosphate <=> 3-Carboxy-1-hydroxypropyl-ThPP + CO2 (R00621, EC 1.2.4.2). Catalysed by multifunctional 2-oxoglutarate metabolism enzyme: sucA (ROP_60710). Then: 3-Carboxy-1-hydroxypropyl-ThPP + Enzyme N6-(lipoyl)lysine <=> [Dihydrolipoyllysine-residue succinyltransferase] S-succinyldihydrolipoyllysine + Thiamin diphosphate (R03316, EC 1.2.4.2). Catalysed by multifunctional 2-oxoglutarate metabolism enzyme: sucA. Alternatively: 2-Oxoglutarate + Enzyme N6-(lipoyl)lysine <=> [Dihydrolipoyllysine-residue succinyltransferase] S-succinyldihydrolipoyllysine + CO2 (R01700, EC 1.2.4.2). Catalysed by multifunctional 2-oxoglutarate metabolism enzyme: sucA.
Step 5: [Dihydrolipoyllysine-residue succinyltransferase] S-succinyldihydrolipoyllysine <=> Succinyl-CoA + Enzyme N6-(dihydrolipoyl)lysine. Succinyl-CoA + Enzyme N6-(dihydrolipoyl)lysine <=> CoA + [Dihydrolipoyllysine-residue succinyltransferase] S-succinyldihydrolipoyllysine (R02570, EC 2.3.1.61). Catalysed by 2-oxoglutarate dehydrogenase E2 component (dihydrolipoamide succinyltransferase): ROP_36120, ROP_72240; multifunctional 2-oxoglutarate metabolism enzyme: sucA.
Step 6: Enzyme N6-(dihydrolipoyl)lysine <=> Enzyme N6-(lipoyl)lysine. Enzyme N6-(dihydrolipoyl)lysine + NAD+ <=> Enzyme N6-(lipoyl)lysine + NADH + H+ (R07618, EC 1.8.1.4). Catalysed by dihydrolipoyl dehydrogenase: lpd (ROP_18580), lpd (ROP_26490), lpd (ROP_29090).
* Alternative to steps 4-5: 2-Oxoglutarate <=> Succinyl-CoA. 2 Reduced ferredoxin + Succinyl-CoA + CO2 + 2 H+ <=> 2 Oxidized ferredoxin + 2-Oxoglutarate + CoA (R01197, EC 1.2.7.11, 1.2.7.3). Catalysed by 2-oxoglutarate/2-oxoacid ferredoxin oxidoreductase subunit alpha: ROP_21040, ROP_71780; 2-oxoglutarate/2-oxoacid ferredoxin oxidoreductase subunit beta: ROP_21030, ROP_71790.
Step 7: Succinyl-CoA <=> Succinate. ATP + Succinate + CoA <=> ADP + Orthophosphate + Succinyl-CoA (R00405, EC 6.2.1.5). Catalysed by succinyl-CoA synthetase alpha subunit: sucD (ROP_56430); succinyl-CoA synthetase beta subunit: sucC (ROP_56420).
Step 8: Succinate <=> Fumarate. Quinone + Succinate <=> Hydroquinone + Fumarate (R02164, EC 1.3.5.1). Catalysed by succinate dehydrogenase flavoprotein subunit: sdhA (ROP_63050), ROP_07760; succinate dehydrogenase iron-sulfur subunit: sdhB (ROP_63040), ROP_07750, sdhB (ROP_00670); succinate dehydrogenase cytochrome b subunit: sdhC (ROP_63070); succinate dehydrogenase membrane anchor subunit: sdhD (ROP_63060).
Step 9: Fumarate <=> (S)-Malate. (S)-Malate <=> Fumarate + H2O (R01082, EC 4.2.1.2). Catalysed by fumarate hydratase, class I: ROP_59610; fumarate hydratase, class II: fumC (ROP_59260).
Step 10: (S)-Malate => Oxaloacetate. (S)-Malate + NAD+ <=> Oxaloacetate + NADH + H+ (R00342, EC 1.1.1.37). Catalysed by malate dehydrogenase: mdh (ROP_63030). Alternatively: (S)-Malate + Quinone <=> Oxaloacetate + Hydroquinone (R00361, EC 1.1.5.4). Catalysed by malate dehydrogenase (quinone): mqo (ROP_66470).

[Pyruvate oxidation, pyruvate => acetyl-CoA (module M00307, complete in this genome)]
Step 1: Pyruvate + Thiamin diphosphate => 2-(alpha-Hydroxyethyl)thiamine diphosphate. Pyruvate + Thiamin diphosphate <=> 2-(alpha-Hydroxyethyl)thiamine diphosphate + CO2 (R00014, EC 1.2.4.1). Catalysed by pyruvate dehydrogenase E1 component: ROP_36130, aceE (ROP_09200), aceE (ROP_22920), ROP_72230, ROP_28790.
Step 2: 2-(alpha-Hydroxyethyl)thiamine diphosphate + Enzyme N6-(lipoyl)lysine <=> [Dihydrolipoyllysine-residue acetyltransferase] S-acetyldihydrolipoyllysine + Thiamin diphosphate (R03270, EC 1.2.4.1). Catalysed by pyruvate dehydrogenase E1 component: ROP_36130, aceE, ROP_72230, ROP_28790.
Step 3: [Dihydrolipoyllysine-residue acetyltransferase] S-acetyldihydrolipoyllysine <=> Acetyl-CoA + Enzyme N6-(dihydrolipoyl)lysine. Acetyl-CoA + Enzyme N6-(dihydrolipoyl)lysine <=> CoA + [Dihydrolipoyllysine-residue acetyltransferase] S-acetyldihydrolipoyllysine (R02569, EC 2.3.1.12). Catalysed by pyruvate dehydrogenase E2 component (dihydrolipoyllysine-residue acetyltransferase): ROP_08780.
* Alternative to steps 1-3: Pyruvate => Acetyl-CoA. Pyruvate + CoA + NAD+ <=> Acetyl-CoA + CO2 + NADH + H+ (R00209, EC 1.2.1.104). Catalysed by pyruvate dehydrogenase E1 component: ROP_36130, aceE, ROP_72230, ROP_28790; dihydrolipoyl dehydrogenase: lpd; pyruvate dehydrogenase E2 component (dihydrolipoyllysine-residue acetyltransferase): ROP_08780. Alternatively: 2 Reduced ferredoxin + Acetyl-CoA + CO2 + 2 H+ <=> 2 Oxidized ferredoxin + Pyruvate + CoA (R01196, EC 1.2.7.11). Catalysed by 2-oxoglutarate/2-oxoacid ferredoxin oxidoreductase subunit alpha: ROP_21040, ROP_71780; 2-oxoglutarate/2-oxoacid ferredoxin oxidoreductase subunit beta: ROP_21030, ROP_71790.
Step 4: Enzyme N6-(dihydrolipoyl)lysine <=> Enzyme N6-(lipoyl)lysine. Reaction R07618 (lpd), as in step 6 of module M00009.

[Further reactions]
* Oxaloacetate => Phosphoenolpyruvate. GTP + Oxaloacetate <=> GDP + Phosphoenolpyruvate + CO2 (R00431, EC 4.1.1.32). Catalysed by phosphoenolpyruvate carboxykinase (GTP): pckG (ROP_52300).
* Oxaloacetate => Phosphoenolpyruvate. ITP + Oxaloacetate <=> IDP + Phosphoenolpyruvate + CO2 (R00726, EC 4.1.1.32). Catalysed by phosphoenolpyruvate carboxykinase (GTP): pckG.
* Pyruvate => Oxaloacetate. ATP + Pyruvate + HCO3- <=> ADP + Orthophosphate + Oxaloacetate (R00344, EC 6.4.1.1). Catalysed by pyruvate carboxylase: pyc (ROP_65680), pyc (ROP_05140).

[Modules complete in this genome]
* Citrate cycle, first carbon oxidation, oxaloacetate => 2-oxoglutarate (M00010)
* Citrate cycle, second carbon oxidation, 2-oxoglutarate => oxaloacetate (M00011)
* Gluconeogenesis, oxaloacetate => fructose-6P (M00003)
* Citrate cycle (TCA cycle, Krebs cycle) (M00009)
* Pyruvate oxidation, pyruvate => acetyl-CoA (M00307)
* Methylcitrate cycle (M00982)
